Transport, ABC system in an organism or community that the file does not name
Subsystem of SRR9220737.asm1 (Gibbons-Lab/2021_microbiome_course_data), a genome-scale metabolic model of an organism or community that the file does not name. It holds 5 reactions and 12 genes.
The model file names no subsystems; reactions are grouped by the subsystem or pathway that their identifiers have in BiGG, VMH, KEGG or MetaCyc, so a group may be only a fragment of its pathway.

1. GABA transport via ABC system  periplasm (4ABUTabcpp)
   4-Aminobutanoate [periplasm] + ATP [cytosol] + H2O [cytosol] → 4-Aminobutanoate [cytosol] + ADP [cytosol] + H+ [cytosol] + Phosphate [cytosol]
   Genes: k141_22_113 and k141_22_20

2. L Alaninylglutamate  LalaLglu  transport via ABC system  periplasm (ALAGLUabcpp)
   L-alanine-L-glutamate [periplasm] + ATP [cytosol] + H2O [cytosol] → L-alanine-L-glutamate [cytosol] + ADP [cytosol] + H+ [cytosol] + Phosphate [cytosol]
   Genes: (k141_30_57 and k141_30_87 and k141_30_88 and k141_33_14) or (k141_17_61 and k141_30_57 and k141_30_87 and k141_30_88 and k141_33_14)

3. Phenylacetaldehyde transport via ABC system  periplasm (PACALtabcpp)
   ATP [cytosol] + H2O [cytosol] + Phenylacetaldehyde [periplasm] → ADP [cytosol] + H+ [cytosol] + Phenylacetaldehyde [cytosol] + Phosphate [cytosol]
   Genes: k141_2_14

4. Phenyl ethylamine transport via ABC system  periplasm (PEAtabcpp)
   ATP [cytosol] + H2O [cytosol] + Phenethylamine [periplasm] → ADP [cytosol] + H+ [cytosol] + Phenethylamine [cytosol] + Phosphate [cytosol]
   Genes: k141_2_14

5. Urea transport via ABC system (periplasm) (UREAabcpp)
   ATP [cytosol] + H2O [cytosol] + Urea [periplasm] → ADP [cytosol] + H+ [cytosol] + Phosphate [cytosol] + Urea [cytosol]
   Genes: (k141_4_29 and k141_4_30 and k141_4_32) or (k141_22_91 and k141_4_29 and k141_4_30 and k141_4_32)